blankName (saracardoso/Metabolic_Models): Chondroitin / heparan sulfate biosynthesis
Organism: Homo sapiens
45 reactions and 44 genes.

1. MAR07200, EC 2.4.2.26
   [protein]-L-serine + UDP-xylose => H+ + UDP + Xyl-L-Ser-[protein]  (endoplasmic reticulum)
   Genes: XYLT2 or XYLT1

2. MAR07202, EC 2.4.1.133
   UDP-galactose + Xyl-L-Ser-[protein] => Gal-Xyl-L-Ser-[protein] + H+ + UDP  (Golgi apparatus)
   Genes: B4GALT7

3. MAR07203, EC 2.4.1.134
   Gal-Xyl-L-Ser-[protein] + UDP-galactose => Gal2-Xyl-L-Ser-[protein] + H+ + UDP  (Golgi apparatus)
   Genes: B3GALT6

4. MAR07205, EC 2.4.1.135
   Gal2-Xyl-L-Ser-[protein] + UDP-glucuronate => 3-beta-D-glucuronosyl-3-beta-D-galactosyl-4-beta-D-galactosyl-O-beta-D-xylosylprotein + H+ + UDP  (Golgi apparatus)
   Genes: B3GAT1 or B3GAT2 or B3GAT3

5. MAR07206, EC 2.4.1.174
   3-beta-D-glucuronosyl-3-beta-D-galactosyl-4-beta-D-galactosyl-O-beta-D-xylosylprotein + UDP-N-acetyl-D-galactosamine => chondroitin sulfate precursor (GalNAc-GlcA-(Gal)2-Xyl-L-Ser (protein)) + H+ + UDP  (Golgi apparatus)
   Genes: CSGALNACT1 or CSGALNACT2

6. MAR07491, EC 2.8.2.5, 2.8.2.35
   chondroitin sulfate precursor (GalNAc-GlcA-(Gal)2-Xyl-L-Ser (protein)) + 2 PAPS => chondroitin sulfate A (GalNAc4S-GlcA), B (IdoA2S-GalNAc4S), and E (GalNAc4,6diS-GlcA), precursor 1 + 2 H+ + 2 PAP  (Golgi apparatus)
   Genes: CHST12 or CHST14 or CHST11 or CHST13

7. MAR07492, EC 2.8.2.17
   chondroitin sulfate A (GalNAc4S-GlcA), B (IdoA2S-GalNAc4S), and E (GalNAc4,6diS-GlcA), precursor 1 + 2 PAPS => chondroitin sulfate E (GalNAc4,6diS-GlcA), precursor 2 + 2 H+ + 2 PAP  (Golgi apparatus)
   Genes: CHST7

8. MAR07493, EC 2.4.1.175, 2.4.1.226
   chondroitin sulfate E (GalNAc4,6diS-GlcA), precursor 2 + UDP-glucuronate => chondroitin sulfate E (GalNAc4,6diS-GlcA), precursor 3 + H+ + UDP  (Golgi apparatus)
   Genes: CHPF2 or CHPF or CHSY1 or CHSY3

9. MAR07494, EC 2.4.1.226
   chondroitin sulfate E (GalNAc4,6diS-GlcA), precursor 3 + UDP-N-acetylglucosamine => chondroitin sulfate E (GalNAc4,6diS-GlcA), precursor 4 + H+ + UDP  (Golgi apparatus)
   Genes: CHPF or CHSY1 or CSGALNACT1 or CSGALNACT2 or CHSY3

10. MAR07551
   chondroitin sulfate E (GalNAc4,6diS-GlcA), precursor 4 + PAPS => chondroitin sulfate E (GalNAc4,6diS-GlcA), precursor 5a + H+ + PAP  (Golgi apparatus)
   Genes: CHST12 or CHST14 or CHST11 or CHST13

11. MAR07553, EC 2.8.2.17
   chondroitin sulfate E (GalNAc4,6diS-GlcA), precursor 5a + PAPS => chondroitin sulfate E (GalNAc4,6diS-GlcA) proteoglycan + H+ + PAP  (Golgi apparatus)
   Genes: CHST7

12. MAR07552, EC 2.8.2.17, 2.8.2.33
   chondroitin sulfate E (GalNAc4,6diS-GlcA), precursor 4 + PAPS => chondroitin sulfate E (GalNAc4,6diS-GlcA), precursor 5b + H+ + PAP  (Golgi apparatus)
   Genes: CHST3 or CHST7 or CHST15 Closed in the default model.

13. MAR07554
   chondroitin sulfate E (GalNAc4,6diS-GlcA), precursor 5b + PAPS => chondroitin sulfate E (GalNAc4,6diS-GlcA) proteoglycan + H+ + PAP  (Golgi apparatus)
   Evidence: PMID 10956661 Closed in the default model.

14. MAR07495, EC 2.4.1.175, 2.4.1.226
   chondroitin sulfate A (GalNAc4S-GlcA), B (IdoA2S-GalNAc4S), and E (GalNAc4,6diS-GlcA), precursor 1 + UDP-glucuronate => chondroitin sulfate A (GalNAc4S-GlcA) and B (IdoA2S-GalNAc4S), precursor 2 + H+ + UDP  (Golgi apparatus)
   Genes: CHPF2 or CHPF or CHSY1 or CHSY3 Closed in the default model.

15. MAR07496, EC 2.4.1.226
   chondroitin sulfate A (GalNAc4S-GlcA) and B (IdoA2S-GalNAc4S), precursor 2 + UDP-N-acetylglucosamine => chondroitin sulfate A (GalNAc4S-GlcA) and B (IdoA2S-GalNAc4S), precursor 3 + H+ + UDP  (Golgi apparatus)
   Genes: CHPF or CHSY1 or CSGALNACT1 or CSGALNACT2 or CHSY3 Closed in the default model.

16. MAR07497
   chondroitin sulfate A (GalNAc4S-GlcA) and B (IdoA2S-GalNAc4S), precursor 3 => chondroitin sulfate B (IdoA2S-GalNAc4S), precursor 4  (Golgi apparatus) Closed in the default model.

17. MAR07509, EC 2.8.2.5, 2.8.2.35
   chondroitin sulfate B (IdoA2S-GalNAc4S), precursor 4 + PAPS => chondroitin sulfate B (IdoA2S-GalNAc4s), precursor 5 + H+ + PAP  (Golgi apparatus)
   Genes: CHST12 or CHST14 or CHST11 or CHST13 Closed in the default model.

18. MAR07510, EC 5.1.3.19, 2.8.2.-
   chondroitin sulfate B (IdoA2S-GalNAc4s), precursor 5 + PAPS => chondroitin sulfate B - dermatan sulfate (IdoA2S-GalNAc4S) proteoglycan + H+ + PAP  (Golgi apparatus)
   Genes: DSE or UST Closed in the default model.

19. MAR07498
   chondroitin sulfate A (GalNAc4S-GlcA) and B (IdoA2S-GalNAc4S), precursor 3 + PAPS => chondroitin sulfate A (GalNAc4S-GlcA) proteoglycan + H+ + PAP  (Golgi apparatus)
   Genes: CHST12 or CHST14 or CHST11 or CHST13 Closed in the default model.

20. MAR07519, EC 2.8.2.17, 2.8.2.33
   chondroitin sulfate precursor (GalNAc-GlcA-(Gal)2-Xyl-L-Ser (protein)) + 2 PAPS => chondroitin sulfate C (GalNAc6S-GlcA) and D (GlcNAc6S-GlcA2S), precursor 1 + 2 H+ + 2 PAP  (Golgi apparatus)
   Genes: CHST3 or CHST7 or CHST15 Closed in the default model.

21. MAR07490
   chondroitin sulfate C (GalNAc6S-GlcA) and D (GlcNAc6S-GlcA2S), precursor 1 + 2 PAPS => chondroitin sulfate E (GalNAc4,6diS-GlcA), precursor 2 + 2 H+ + 2 PAP  (Golgi apparatus) Closed in the default model.

22. MAR07520, EC 2.4.1.175, 2.4.1.226
   chondroitin sulfate C (GalNAc6S-GlcA) and D (GlcNAc6S-GlcA2S), precursor 1 + UDP-glucuronate => chondroitin sulfate C (GalNAc6S-GlcA), precursor 2 + H+ + UDP  (Golgi apparatus)
   Genes: CHPF2 or CHPF or CHSY1 or CHSY3 Closed in the default model.

23. MAR07521, EC 2.4.1.226
   chondroitin sulfate C (GalNAc6S-GlcA), precursor 2 + UDP-N-acetylglucosamine => chondroitin sulfate C (GalNAc6S-GlcA), precursor 3 + H+ + UDP  (Golgi apparatus)
   Genes: CHPF or CHSY1 or CSGALNACT1 or CSGALNACT2 or CHSY3 Closed in the default model.

24. MAR07522, EC 2.8.2.17, 2.8.2.33
   chondroitin sulfate C (GalNAc6S-GlcA), precursor 3 + PAPS => chondroitin sulfate C (GalNAc6S-GlcA) proteoglycan + H+ + PAP  (Golgi apparatus)
   Genes: CHST3 or CHST7 or CHST15 Closed in the default model.

25. MAR07534, EC 2.8.2.-
   chondroitin sulfate C (GalNAc6S-GlcA) and D (GlcNAc6S-GlcA2S), precursor 1 + PAPS => chondroitin sulfate D (GlcNAc6S-GlcA2S) precursor 2 + H+ + PAP  (Golgi apparatus)
   Genes: UST Closed in the default model.

26. MAR07535, EC 2.4.1.175, 2.4.1.226
   chondroitin sulfate D (GlcNAc6S-GlcA2S) precursor 2 + UDP-glucuronate => chondroitin sulfate D (GlcNAc6S-GlcA2S), precursor 3 + H+ + UDP  (Golgi apparatus)
   Genes: CHPF2 or CHPF or CHSY1 or CHSY3 Closed in the default model.

27. MAR07536, EC 2.4.1.226
   chondroitin sulfate D (GlcNAc6S-GlcA2S), precursor 3 + UDP-N-acetylglucosamine => chondroitin sulfate D (GlcNAc6S-GlcA2S), precursor 4 + H+ + UDP  (Golgi apparatus)
   Genes: CHPF or CHSY1 or CSGALNACT1 or CSGALNACT2 or CHSY3 Closed in the default model.

28. MAR07537, EC 2.8.2.17, 2.8.2.33
   chondroitin sulfate D (GlcNAc6S-GlcA2S), precursor 4 + PAPS => chondroitin sulfate D (GlcNAc6S-GlcA2S), precursor 5 + H+ + PAP  (Golgi apparatus)
   Genes: CHST3 or CHST7 or CHST15 Closed in the default model.

29. MAR07538, EC 2.8.2.-
   chondroitin sulfate D (GlcNAc6S-GlcA2S), precursor 5 + PAPS => chondroitin sulfate D (GlcNAc6S-GlcA2S) proteoglycan + H+ + PAP  (Golgi apparatus)
   Genes: UST Closed in the default model.

30. MAR07207, EC 2.4.1.223
   3-beta-D-glucuronosyl-3-beta-D-galactosyl-4-beta-D-galactosyl-O-beta-D-xylosylprotein + UDP-N-acetylglucosamine => H+ + heparan sulfate, precursor 1 + UDP  (Golgi apparatus)
   Genes: EXTL3 or EXTL2

31. MAR07208, EC 2.4.1.224, 2.4.1.225
   heparan sulfate, precursor 1 + UDP-glucuronate => H+ + heparan sulfate, precursor 2 + UDP  (Golgi apparatus)
   Genes: EXT2 and EXT1

32. MAR07209, EC 2.4.1.223, 2.4.1.224, 2.4.1.225
   heparan sulfate, precursor 2 + UDP-N-acetylglucosamine => H+ + heparan sulfate, precursor 3 + UDP  (Golgi apparatus)
   Genes: (EXT2 and EXT1) or EXTL3 or EXTL1

33. MAR07210, EC 2.4.1.224, 2.4.1.225
   heparan sulfate, precursor 3 + UDP-glucuronate => H+ + heparan sulfate, precursor 4 + UDP  (Golgi apparatus)
   Genes: EXT2 and EXT1

34. MAR07211, EC 2.4.1.223, 2.4.1.224, 2.4.1.225
   heparan sulfate, precursor 4 + UDP-N-acetylglucosamine => H+ + heparan sulfate, precursor 5 + UDP  (Golgi apparatus)
   Genes: (EXT2 and EXT1) or EXTL3 or EXTL1

35. MAR07212, EC 2.4.1.224, 2.4.1.225
   heparan sulfate, precursor 5 + UDP-glucuronate => H+ + heparan sulfate, precursor 6 + UDP  (Golgi apparatus)
   Genes: EXT2 and EXT1

36. MAR07213, EC 2.4.1.223, 2.4.1.224, 2.4.1.225
   heparan sulfate, precursor 6 + UDP-N-acetylglucosamine => H+ + heparan sulfate, precursor 7 + UDP  (Golgi apparatus)
   Genes: (EXT2 and EXT1) or EXTL3 or EXTL1

37. MAR07214, EC 2.4.1.224, 2.4.1.225
   heparan sulfate, precursor 7 + UDP-glucuronate => H+ + heparan sulfate, precursor 8 + UDP  (Golgi apparatus)
   Genes: EXT2 and EXT1

38. MAR07215, EC 2.4.1.223, 2.4.1.224, 2.4.1.225
   heparan sulfate, precursor 8 + UDP-N-acetylglucosamine => H+ + heparan sulfate, precursor 9 + UDP  (Golgi apparatus)
   Genes: (EXT2 and EXT1) or EXTL3 or EXTL1

39. MAR07216, EC 2.8.2.8
   4 H2O + heparan sulfate, precursor 9 + 4 PAPS => 4 acetate + 4 H+ + heparan sulfate, precursor 10 + 4 PAP  (Golgi apparatus)
   Genes: NDST1 or NDST4 or NDST3 or NDST2 or ENSG00000272916

40. MAR07217, EC 5.1.3.17
   heparan sulfate, precursor 10 => heparan sulfate, precursor 11  (Golgi apparatus)
   Genes: GLCE

41. MAR07218, EC 2.8.2.-
   heparan sulfate, precursor 11 + 2 PAPS => 2 H+ + heparan sulfate, precursor 12 + 2 PAP  (Golgi apparatus)
   Genes: HS2ST1

42. MAR07219, EC 2.8.2.-
   heparan sulfate, precursor 12 + 3 PAPS => 3 H+ + heparan sulfate, precursor 13 + 3 PAP  (Golgi apparatus)
   Genes: HS6ST1 or HS6ST2 or HS6ST3

43. MAR07220, EC 2.8.2.23
   heparan sulfate, precursor 13 + PAPS => H+ + heparan sulfate, precursor 14 + PAP  (Golgi apparatus)
   Genes: HS3ST1 or HS3ST4 or HS3ST5

44. MAR07221, EC 2.8.2.23, 2.8.2.29
   heparan sulfate, precursor 14 + PAPS => H+ + heparan sulfate, precursor 15 + PAP  (Golgi apparatus)
   Genes: HS3ST2 or HS3ST4 or HS3ST5

45. MAR07222, EC 2.8.2.23, 2.8.2.30
   heparan sulfate, precursor 15 + PAPS => H+ + heparan sulfate proteoglycan + PAP  (Golgi apparatus)
   Genes: HS3ST1 or HS3ST3B1 or HS3ST3A1 or HS3ST6 or HS3ST4 or HS3ST5

Genes: XYLT2, XYLT1, B4GALT7, B3GALT6, B3GAT1, B3GAT2, B3GAT3, CSGALNACT1, CSGALNACT2, EXTL3, EXTL2, EXT2, EXT1, EXTL1, NDST1, NDST4, NDST3, NDST2, ENSG00000272916, GLCE, HS2ST1, HS6ST1, HS6ST2, HS6ST3, HS3ST1, HS3ST4, HS3ST5, HS3ST2, HS3ST3B1, HS3ST3A1, HS3ST6, CHST12, CHST14, CHST11, CHST13, CHST7, CHPF2, CHPF, CHSY1, CHSY3, DSE, UST, CHST3, CHST15